One subsystem of Shewanella_sp__S8_bc8__testmultiplegenomes_RAST_fbamodel_SEED_model (TheMEMOLab/SalmonMicrobialGenomeAtlas_SMGA), a genome-scale metabolic model of Shewanella sp. S8: 3 reactions and 5 genes.
The model file names no subsystems; reactions are grouped by the subsystem or pathway that their identifiers have in BiGG, VMH, KEGG or MetaCyc, so a group may be only a fragment of its pathway.

- H+ + 4-Carboxymuconolactone → CO2 + 3-oxoadipate-enol-lactone in the cytosol_0. 4-Carboxymuconolactone carboxy-lyase (EC 4.1.1.44), encoded by Shewanella_sp._S8_bc8__testmultiplegenomes.RAST.CDS.749 or Shewanella_sp._S8_bc8__testmultiplegenomes.RAST.CDS.191.
- H2O + 3-oxoadipate-enol-lactone → H+ + 3-Oxoadipate in the cytosol_0. 4-Carboxymethylbut-3-en-4-olide enol-lactonohydrolase (EC 3.1.1.24), encoded by Shewanella_sp._S8_bc8__testmultiplegenomes.RAST.CDS.3317.
- 5 H+ + Succinyl-CoA + 3-Oxoadipate ⇌ Succinate + 3-Oxoadipyl-CoA in the cytosol_0. Succinyl-CoA:3-oxoadipate CoA-transferase (EC 2.8.3.6), encoded by Shewanella_sp._S8_bc8__testmultiplegenomes.RAST.CDS.2444 or Shewanella_sp._S8_bc8__testmultiplegenomes.RAST.CDS.2445.

Genes: Shewanella_sp._S8_bc8__testmultiplegenomes.RAST.CDS.2444, Shewanella_sp._S8_bc8__testmultiplegenomes.RAST.CDS.2445, Shewanella_sp._S8_bc8__testmultiplegenomes.RAST.CDS.749, Shewanella_sp._S8_bc8__testmultiplegenomes.RAST.CDS.191, Shewanella_sp._S8_bc8__testmultiplegenomes.RAST.CDS.3317

Subsystem: Benzoate degradation